1196179.3 (emmamglass/PATHGENN), a genome-scale metabolic model of Listeria monocytogenes serotype 1/2a str. 99-6370: subsystems with one or two reactions
The model file names no subsystems; reactions are grouped by the subsystem or pathway that their identifiers have in BiGG, VMH, KEGG or MetaCyc, so a group may be only a fragment of its pathway.
Gene identifiers with a prefix, such as lmo:lmo0347, appear to be sequence matches in KEGG and can belong to other species.

- Phosphoenolpyruvate + Glycerone → Pyruvate + Glycerone-phosphate in the cytosol. Phosphoenolpyruvate:glycerone phosphotransferase (EC 2.7.1.121), encoded by lmo:lmo0347 or cai:Caci_1098 or lmn:LM5578_0165 or lmo:lmo0348 or tpro:Ga0080559_TMP3676 or oan:Oant_4071 or labt:FIU93_29430 or stb:SGPB_0920 or lmn:LM5578_0163 or ssm:Spirs_2699 or lmn:LM5578_0164 or lmo:lmo0351.
Subsystem: glycerol degradation V

- L-Ascorbate + Protein N-pros-phosphohistidine ⇌ L-Ascorbate 6-phosphate + Protein histidine in the cytosol. rxn07486 (EC 2.7.1.69), encoded by lmn:LM5578_0211 or lmn:LM5578_2172 or pih:UB51_09680 or bcir:C2I06_15950 or sga:GALLO_2114 or crn:CAR_c15250 or bli:BL01774 or lmo:lmo1973 or lmo:lmo2650 or lmn:LM5578_0209 or lmo:lmo1972.
Subsystem: Ascorbate and aldarate metabolism

- 2-Oxepanone + H2O → 6-Hydroxyhexanoate + H+ in the cytosol. epsilon-Caprolactone lactonohydrolase (EC 3.1.1.-, 3.1.1.17), encoded by lmoi:VV02_16325 or dal:Dalk_2056 or brc:BCCGELA001_30945.
- N-Cyclohexylformamide + H+ ⇌ Cyclohexyl isocyanide + H2O in the cytosol. N-cyclohexylformamide hydro-lyase (EC 4.2.1.103), encoded by mmr:Mmar10_2904.
Subsystem: Caprolactam degradation

- Molybdopterin + ATP ⇌ 5'-O-{[({[(5aR,8R,9aR)-2-amino-4-oxo-6-sulfanyl-7-sulfido-3,5,5a,8,9a,10-hexahydro-4H-pyrano[3,2-g]pteridin-8-yl]methoxy}phosphinato)oxy]phosphinato}adenosine + PPi in the cytosol. ATP:molybdopterin adenylyltransferase (EC 2.7.7.75), encoded by rpne:NCTC8284_03738 or lmo:lmo1048.
- Molybdate + 5'-O-{[({[(5aR,8R,9aR)-2-amino-4-oxo-6-sulfanyl-7-sulfido-3,5,5a,8,9a,10-hexahydro-4H-pyrano[3,2-g]pteridin-8-yl]methoxy}phosphinato)oxy]phosphinato}adenosine + H+ ⇌ Mo-molybdopterin + H2O + AMP in the cytosol. Adenylyl-Molybdopterin:Molybdate Molybdate Transferase (Amp-Forming) (EC 2.10.1.1), encoded by iva:Isova_2221 or lmo:lmo1042 or suld:B5M07_13940 or aai:AARI_04680 or lxl:KDY119_02433.
Subsystem: molybdenum cofactor biosynthesis

- D-fructose-6-phosphate + Glyceraldehyde3-phosphate ⇌ D-Xylulose5-phosphate + D-Erythrose4-phosphate in the cytosol. Transketolase, Putative (EC 2.2.1.1), encoded by apv:Apar_0129 or lmn:LM5578_0377 or lmo:lmo2660 or lmn:LM5578_1443 or lmn:LM5578_1114 or lmo:lmo1033.
- D-Erythrose4-phosphate + Glycerone-phosphate ⇌ Sedoheptulose 1,7-bisphosphate in the cytosol. Sedoheptulose 1,7-Bisphosphate D-Glyceraldehyde-3-Phosphate-Lyase (EC 4.1.2.-, 4.1.2.13), encoded by lmo:lmo2133 or lmn:LM5578_0394 or lmo:lmo2134.
Subsystem: Carbon fixation in photosynthetic organisms

- 3-Oxostearoyl-CoA + NADPH + H+ ⇌ 3-Hydroxystearoyl-CoA + NADP in the cytosol. rxn07573 (EC 1.1.1.-), encoded by mhg:MHY_17600 or lmn:LM5578_0042 or lmn:LM5578_1535 or lmn:LM5578_2009 or spoa:EQM13_17665.
Subsystem: Biosynthesis of unsaturated fatty acids

- Aminofructose 6-phosphate + ribose-5-phosphate ⇌ Iminoerythrose 4-phosphate + Sedoheptulose7-phosphate in the cytosol. 1-deoxy-1-imino-D-erythrose 4-phosphate synthase (EC 2.2.1.1), encoded by apv:Apar_0129 or lmn:LM5578_0377 or lmo:lmo2660 or lmn:LM5578_1443 or lmn:LM5578_1114 or lmo:lmo1033.
- NAD + UDP-glucose ⇌ UDP-3-ketoglucose + NADH + H+ in the cytosol. rxn04447, encoded by saq:Sare_1256.
Subsystem: Biosynthesis of ansamycins

- ATP + CoA + Propionate → PPi + AMP + H+ + Propionyl-CoA in the cytosol. Propionate--Coa Ligase (EC 6.2.1.1, 6.2.1.17), encoded by lmn:LM5578_0140 or llm:llmg_0627.
Subsystem: beta-alanine biosynthesis II

- cis-3-Chloro-2-propene-1-ol + NAD ⇌ cis-3-Chloroallyl aldehyde + NADH + H+ in the cytosol. cis-3-Chloro-2-propene-1-ol:NAD+ oxidoreductase (EC 1.1.1.1), encoded by reh:H16_B1699 or lmo:lmo1634 or btw:BF38_4662.
- Ethyne + H2O + ATP + H+ + Reducedferredoxin ⇌ Ethylene + ADP + Phosphate + Oxidizedferredoxin in the cytosol. Reduced Ferredoxin:Acetylene Oxidoreductase (Atp-Hydrolysing) (EC 1.18.6.1), encoded by cad:Curi_c03680.
Subsystem: Chloroalkane and chloroalkene degradation

- (2-Naphthyl)methanol + NAD ⇌ 2-Naphthaldehyde + NADH + H+ in the cytosol. Alcohol:Nad+ Oxidoreductase (EC 1.1.1.1), encoded by reh:H16_B1699 or lmo:lmo1634 or btw:BF38_4662.
- 1-Naphthalenemethanol + NAD ⇌ 1-Naphthaldehyde + NADH + H+ in the cytosol. 1-Hydroxymethylnaphthalene:Nad+ Oxidoreductase (EC 1.1.1.1), encoded by reh:H16_B1699 or lmo:lmo1634 or btw:BF38_4662.
Subsystem: Naphthalene degradation

- Retinol + NAD ⇌ Retinal + NADH + H+ in the cytosol. Retinol Dehydrogenase (EC 1.1.1.1, 1.1.1.105), encoded by reh:H16_B1699 or btw:BF38_4662.
Subsystem: Retinol metabolism

- Acetoacetyl-CoA + H2O + Acetyl-CoA → HMG-CoA + CoA + H+ in the cytosol. Hydroxymethylglutaryl Coa Synthase, Mitochondrial (EC 2.3.3.10, 4.1.3.5), encoded by lmn:LM5578_1556.
Subsystem: Synthesis and degradation of ketone bodies

- Dephospho-CoA + ATP ⇌ 2'-(5''-triphosphoribosyl)-3'-dephospho-CoA + Adenine in the cytosol. Atp:3'-Dephospho-Coa 5-Triphosphoribosyltransferase (EC 2.4.2.52, 2.7.8.25), encoded by auh:AWM75_07060.
Subsystem: citrate lyase activation

- Glu-tRNA(Gln) + H2O + ATP + L-Glutamine ⇌ Gln-tRNA(Gln) + ADP + Phosphate + L-Glutamate + H+ in the cytosol. Glu-Trna(Gln):L-Glutamine Amido-Ligase(Adp-Forming) (EC 6.3.5.7), encoded by lmo:lmo1756 or lmn:LM5578_1955 or lmo:lmo1754.
- Asn-tRNA(Asn) + ADP + Phosphate + L-Glutamate + 2 H+ ⇌ Asp-tRNA(Asn) + H2O + ATP + L-Glutamine in the cytosol. Asp-tRNA(Asn):L-glutamine amido-ligase (ADP-forming) (EC 6.3.5.6), encoded by lmo:lmo1756 or lmn:LM5578_1955 or lmo:lmo1754.
Subsystem: Aminoacyl-tRNA biosynthesis

- Cephalosporin C + H2O ⇌ Deacetylcephalosporin C + Acetate + H+ in the cytosol. Cephalosporin-C acetylhdrolase (EC 3.1.1.41), encoded by ppsc:EHS13_11870.
Subsystem: Penicillin and cephalosporin biosynthesis

- 5-Fluoromuconolactone + H2O ⇌ F- + 2 H+ + Maleylacetate in the cytosol. 5-fluoromuconolactone lactonohydrolase (EC 3.1.1.45), encoded by chiz:HQ393_15120 or llu:AKJ09_01258.
- 4-Fluoromuconolactone + H2O ⇌ 2 H+ + F- + Maleylacetate in the cytosol. 4-fluoromuconolactone lactonohydrolase (EC 3.1.1.45), encoded by chiz:HQ393_15120 or llu:AKJ09_01258.
Subsystem: Fluorobenzoate degradation

- 2-Chloro-5-methyl-cis-dienelactone + H2O ⇌ 2-Chloro-5-methylmaleylacetate + H+ in the cytosol. Dienelactone Hydrolase (EC 3.1.1.45), encoded by chiz:HQ393_15120 or llu:AKJ09_01258.
- 3-Chloro-2-methylmaleylacetate + H+ → 3-Chloro-2-methyldienelactone + H2O in the cytosol. Dienelactone Hydrolase (EC 3.1.1.45), encoded by chiz:HQ393_15120 or llu:AKJ09_01258.
Subsystem: Toluene degradation

- H2O + Trehalose 6-phosphate ⇌ beta-D-Glucose + beta-D-Glucose 6-phosphate in the cytosol. R06113 (EC 3.2.1.122, 3.2.1.93), encoded by lmn:LM5578_1392 or lmn:LM5578_0941.
Subsystem: trehalose degradation I (low osmolarity)

- dTDP-3-amino-3,4,6-trideoxy-alpha-D-glucose + 2 S-Adenosyl-L-methionine → dTDP-alpha-D-desosamine + 2 S-Adenosyl-homocysteine + 2 H+ in the cytosol. S-Adenosyl-L-Methionine:Dtdp-3-Amino-3,4,6-Trideoxy-Alpha-D-Glucopyranose 3-N,N-Dimethyltransferase (EC 2.1.1.234), encoded by ams:AMIS_50600.
Subsystem: Polyketide sugar unit biosynthesis

- H2O + (R)-Prunasin ⇌ Mandelonitrile + ALPHA-D-GLUCOSE in the cytosol. (R)-Prunasin beta-D-glucohydrolase (EC 3.2.1.118), encoded by now:GBF35_11770 or lmn:LM5578_1929 or lmn:LM5578_0078 or noa:BKM31_32915 or lmn:LM5578_0406.
- (R)-Prunasin + ALPHA-D-GLUCOSE ⇌ (R)-Amygdalin + H2O in the cytosol. amygdalin beta-glucosidase (EC 3.2.1.117), encoded by now:GBF35_11770 or lmn:LM5578_1929 or lmn:LM5578_0078 or noa:BKM31_32915 or lmn:LM5578_0406.
Subsystem: Cyanoamino acid metabolism

- beta-D-Glucosyl-2-coumarinate + H2O ⇌ 2-Coumarinate + beta-D-Glucose in the cytosol. Beta-D-Glucosyl-2-Coumarinate Glucohydrolase (EC 3.2.1.21), encoded by now:GBF35_11770 or lmn:LM5578_1929 or lmn:LM5578_0078 or noa:BKM31_32915 or lmn:LM5578_0406.
- 5-Hydroxyferuloyl-CoA + S-Adenosyl-L-methionine ⇌ Sinapoyl-CoA + S-Adenosyl-homocysteine + H+ in the cytosol. S-Adenosyl-L-Methionine:Caffeoyl-Coa 3-O-Methyltransferase (EC 2.1.1.104), encoded by bce:BC4378.
Subsystem: Phenylpropanoid biosynthesis

- (R)-Lipoic acid + ATP → PPi + Lipoyl-AMP in the cytosol. ATP:lipoate adenylyltransferase (EC 2.7.7.63), encoded by plh:VT85_09320 or lmo:lmo0931 or lmo:lmo0764.
- Lipoyl-AMP + Apoprotein ⇌ Protein N6-(lipoyl)lysine + AMP + 2 H+ in the cytosol. rxn07585 (EC 2.7.7.63), encoded by plh:VT85_09320 or lmo:lmo0931 or lmo:lmo0764.
Subsystem: Lipoic acid metabolism

- H+ + H2CO3 ⇌ H2O + CO2 in the cytosol. Carbonic acid hydro-lyase (EC 4.2.1.1), encoded by alg:AQULUS_11450 or asip:AQUSIP_11000 or lmo:lmo0811.
Subsystem: cyanate degradation

- Plasmenylethanolamine + H2O ⇌ 1-Alkenyl-2-acylglycerol + H+ + Phosphoethanolamine in the cytosol. Plasmenylethanolamine ethanolamine phosphohydrolase (EC 3.1.4.3), encoded by lmn:LM5578_2813.
- H2O + Plasmenylethanolamine ⇌ 2-Acyl-1-(1-alkenyl)-sn-glycero-3-phosphate + H+ + Aminoethanol in the cytosol. R07385 (EC 3.1.4.4), encoded by pprf:DPRO_1097.
Subsystem: Ether lipid metabolism

- 1,4-Androstadiene-3,17-dione + NADH + O2 + H+ → 9alpha-Hydroxyandrosta-1,4-diene-3,17-dione + H2O + NAD in the cytosol. Androsta-1,4-Diene-3,17-Dione,Nadh:Oxygen Oxidoreductase (9Alpha-Hydroxylating) (EC 1.14.13.142), encoded by gmr:GmarT_59890.
Subsystem: Steroid degradation

- NAD + CoA + Pyruvate ⇌ NADH + CO2 + Acetyl-CoA in the cytosol. Pyruvate Dehydrogenase (EC 1.2.1.-, 1.2.1.M10, 1.2.4.1), encoded by lmo:lmo1053 or lmo:lmo1052 or lmo:lmo1055 or lmn:LM5578_1511 or lmn:LM5578_1137.
Subsystem: pyruvate fermentation to acetate and lactate I

- Vestitone + NADP ⇌ 2'-Hydroformononetin + NADPH + 2 H+ in the cytosol. 2',7-dihydroxy-4',5'-methylenedioxyisoflavone reductase (EC 1.3.1.45), encoded by vni:VIBNI_A1944.
Subsystem: Isoflavonoid biosynthesis

- Sulfatide + H2O ⇌ Cerebroside + Sulfate + H+ in the cytosol. Sulfatide sulfohydrolase (EC 3.1.6.1, 3.1.6.8), encoded by vir:X953_15095.
Subsystem: Sphingolipid metabolism

- O-Acetyl-L-serine + Selenide ⇌ Selenocysteine + Acetate in the cytosol. O3-Acetyl-L-serine acetate-lyase (adding hydrogen sulfide) (EC 2.5.1.47), encoded by lmo:lmo0223.
Subsystem: superpathway of seleno-compound metabolism

- KDO + CTP → CMP-KDO + PPi + H+ in the cytosol. CTP:3-deoxy-D-manno-octulosonate cytidylyltransferase (EC 2.7.7.38), encoded by lyj:FKV23_08795.
- UDP-2,3-bis(3-hydroxytetradecanoyl)glucosamine + Lipid X ⇌ Lipid A disaccharide + UDP in the cytosol. Udp-2,3-Bis(3-Hydroxytetradecanoyl)Glucosamine:2,3-Bis-(3-Hydroxytetradecanoyl)-Alpha-D-Glucosaminyl-1-Phosphate 2,3-Bis(3-Hydroxytetradecanoyl)-Glucosaminyltransferase (EC 2.4.1.182), encoded by bacc:BRDCF_p905.
Subsystem: Lipopolysaccharide biosynthesis

- 3-Hydroxybutanoyl-CoA ⇌ H2O + Crotonyl-CoA in the cytosol. Atech2 (EC 4.2.1.119, 4.2.1.17, 4.2.1.55), encoded by dex:HWD60_13890.
Subsystem: unsaturated, even numbered fatty acid beta-oxidation

- NADP + Propionyl-CoA ⇌ NADPH + H+ + Acrylyl-CoA in the cytosol. Propanoyl-Coa:Nadp+ 2-Oxidoreductase, Nucleus (EC 1.3.1.-, 1.3.1.84), encoded by lmn:LM5578_0853.
Subsystem: Carbon fixation pathways in prokaryotes

- D-Ribulose5-phosphate ⇌ D-Arabinose5-phosphate in the cytosol. D-Arabinose-5-Phosphate Aldose-Ketose-Isomerase (EC 5.3.1.13), encoded by lmn:LM5578_0525.
Subsystem: superpathway of (Kdo)2-lipid A biosynthesis

- NAD + CoA + 2-Oxoglutarate ⇌ NADH + CO2 + Succinyl-CoA in the cytosol. 2-Oxoglutarate dehydrogenase complex (EC 1.2.1.M9, 1.2.4.2, 1.8.1.4), encoded by lmo:lmo1055 or lmn:LM5578_1511.
Subsystem: superpathway of cytosolic glycolysis (plants), pyruvate dehydrogenase and TCA cycle

- 2,3-Dihydroxy-4'-chlorobiphenyl + O2 → 2-Hydroxy-6-oxo-6-(4'-chlorophenyl)-hexa-2,4-dienoate + H+ in the cytosol. 2,3-Dihydroxy-4'-Chlorobiphenyl:Oxygen 1,2-Oxidoreductase (Decyclizing) (EC 1.13.11.39), encoded by pnp:IJ22_06970.
- 3-Phenylcatechol + O2 → 2,6-Dioxo-6-phenylhexa-3-enoate + H+ in the cytosol. Biphenyl-2,3-diol:oxygen 1,2-oxidoreductase (decyclizing) (EC 1.13.11.39), encoded by pnp:IJ22_06970.
Subsystem: Dioxin degradation

- 1,1-Dichloro-2-(dihydroxy-4'-chlorophenyl)-2-(4'- chlorophenyl)ethylene + O2 → 6-Oxo-2-hydroxy-7-(4'-chlorophenyl)-3,8,8-trichloroocta-2E,4E,7E- trienoate + H+ in the cytosol. rxn03569 (EC 1.13.11.-), encoded by pnp:IJ22_06970.
Subsystem: DDT degradation

- 5-Oxopentanoate + H2O + NAD ⇌ Glutarate + NADH + 2 H+ in the cytosol. glutarate-semialdehyde:NAD+ oxidoreductase (EC 1.2.1.20), encoded by lmo:lmo0913.
- D-Lysine + 2-Oxo acid ⇌ 2-Oxo-6-aminocaproate + D-Amino acid in the cytosol. D-Lysine:2-oxocarboxylate aminotransferase (EC 2.6.1.21), encoded by lmn:LM5578_1766.
Subsystem: Lysine degradation

- UDP-N-acetylglucosamine + Undecaprenylphosphate ⇌ Undecaprenyl diphospho N-acetyl-glucosamine + UMP in the cytosol. Udp-N-Acetyl-D-Glucosamine:Undecaprenyl-Phosphate N-Acetyl-D-Glucosamine Phosphotransferase (EC 2.7.8.33), encoded by lmo:lmo0959 or lmo:lmo2519.
Subsystem: enterobacterial common antigen biosynthesis

- D-Arginine + 2-Oxo acid ⇌ 2-Oxo-5-guanidinopentanoate + D-Amino acid in the cytosol. D-Arginine:2-oxoglutarate aminotransferase (EC 2.6.1.21), encoded by lmn:LM5578_1766.
- D-Ornithine + 2-Oxo acid ⇌ 2-Oxo-5-aminovalerate + D-Amino acid in the cytosol. D-Ornithine:2-oxoglutarate aminotransferase (EC 2.6.1.21), encoded by lmn:LM5578_1766.
Subsystem: D-Arginine and D-ornithine metabolism

- 15(S)-HPETE + 2 GSH → 15(S)-HETE + H2O + Oxidized glutathione in the cytosol. Glutathione: 15-HPETE oxidoreductase (EC 1.11.1.9), encoded by lmn:LM5578_1065.
- 5(S)-HPETE + 2 GSH → 5-HETE + H2O + Oxidized glutathione in the cytosol. Glutathione: 5-HPETE oxidoreductase (EC 1.11.1.9), encoded by lmn:LM5578_1065.
Subsystem: Arachidonic acid metabolism

- GM2 + H2O ⇌ N-Acetyl-beta-D-galactosamine + GM3 in the cytosol. N-Acetyl-D-galactosaminyl-(N-acetylneuraminyl)-D-galactosyl-D- glucosylceramide N-acetylhexosaminohydrolase (EC 3.2.1.52), encoded by pmuc:ING2E5A_2261.
Subsystem: Glycosphingolipid biosynthesis - ganglio series

- Demethylphosphinothricin + Acetyl-CoA ⇌ N-Adpt + CoA + H+ in the cytosol. acetyl-CoA:demethylphosphinothricin N-acetyltransferase (EC 2.3.1.-, 2.3.1.183), encoded by saly:E8E00_06170.
Subsystem: Phosphonate and phosphinate metabolism

- NH3 + Toxopyrimidine → (4-amino-2-methylpyrimidin-5-yl)methanaminium + H2O + H+ in the cytosol. 4-amino-5-aminomethyl-2-methylpyrimidine aminohydrolase (EC 3.5.99.2), encoded by lmn:LM5578_0353.
Subsystem: base-degraded thiamine salvage

- GDP-mannose + Dolichyl phosphate + H+ ⇌ Dolichyl phosphate D-mannose + GDP in the cytosol. GDPmannose:dolichyl-phosphate O-beta-D-mannosyltransferase (EC 2.4.1.83), encoded by mmt:Metme_3707.
Subsystem: N-Glycan biosynthesis

- H2O + Isochorismate ⇌ 2,3-Dihydroxy-2,3-dihydrobenzoate + Pyruvate in the cytosol. Isochorismate pyruvate-hydrolase (EC 3.3.2.1), encoded by plul:FOB45_02180.
Subsystem: Biosynthesis of siderophore group nonribosomal peptides

- Cycloartenol + S-Adenosyl-L-methionine ⇌ 24-Methylenecycloartanol + S-Adenosyl-homocysteine + H+ in the cytosol. R07481 (EC 2.1.1.41), encoded by aev:EI546_13790.
- Zymosterol + S-Adenosyl-L-methionine → Fecosterol + S-Adenosyl-homocysteine + H+ in the cytosol. S-Adenosyl-L-Methionine:Zymosterol C-Methyltransferase (EC 2.1.1.41), encoded by aev:EI546_13790.
Subsystem: Steroid biosynthesis

- 2-Formylaminobenzaldehyde + H2O ⇌ O-aminobenzaldehyde + Formate + H+ in the cytosol. rxn46801_c, no gene assigned.
Subsystem: indole degradation to anthranil and anthranilate

- 4-Hydroxy-2-oxovalerate ⇌ (2Z)-2-hydroxypenta-2,4-dienoate + H2O in the cytosol. rxn46208_c, no gene assigned.
Subsystem: superpathway of aromatic compound degradation via 3-oxoadipate

- Pyruvate + L-Aspartate4-semialdehyde → Dihydrodipicolinate + 2 H2O + H+ in the cytosol. L-Aspartate-4-Semialdehyde Hydro-Lyase (Adding Pyruvate And Cyclizing) (EC 4.2.1.52), no gene assigned.
Subsystem: L-lysine biosynthesis I

- H2O + 2-Hydroxymuconic semialdehyde → (2Z)-2-hydroxypenta-2,4-dienoate + Formate + H+ in the cytosol. rxn41021_c (EC 3.7.1.9), no gene assigned.
Subsystem: catechol degradation to 2-hydroxypentadienoate I

- 6 Oxidized-ferredoxins + 3 H2O + H2S ⇌ 6 Reduced-ferredoxins + 6 H+ + Sulfite in the cytosol. SULFITE-REDUCTASE-FERREDOXIN-RXN (EC 1.8.7.1), no gene assigned.
Subsystem: assimilatory sulfate reduction II

- 2 NO ⇌ O2 + N2 in the cytosol. R09996, no gene assigned.
Subsystem: nitrite-dependent anaerobic methane oxidation

- Undecaprenyl diphospho N-acetyl-glucosamine + UDP-N-acetyl-D-mannosamine ⇌ N-Acetyl-beta-D-mannosaminyl-1,4-N-acetyl-D- glucosaminyldiphosphoundecaprenol + UDP in the cytosol. Udp-N-Acetyl-D-Mannosamine:N-Acetyl-Beta-D-Glucosaminyldiphosphoundecaprenol Beta-1,4-N-Acetylmannosaminyltransferase (EC 2.4.1.187), no gene assigned.
Subsystem: poly(ribitol phosphate) wall teichoic acid biosynthesis I (B. subtilis)

- 3 H+ + H2S + L-Aspartate4-semialdehyde + 2 Reduced-ferredoxins ⇌ H2O + Homocysteine + 2 Oxidized-ferredoxins in the cytosol. rxn41427_c (EC 2.8.1.m), no gene assigned.
Subsystem: L-methionine biosynthesis IV (archaea)

- Isopentenyldiphosphate + Farnesyldiphosphate → trans,trans,cis-Geranylgeranyl diphosphate + PPi + H+ in the cytosol. Farnesyl Diphosphate:Isopentenyl Diphosphate Farnesyl Cistransferase (EC 2.5.1.-), no gene assigned.
Subsystem: rubber biosynthesis

- p-Aminophenol + H2O + H+ ⇌ NH3 + Quinol in the cytosol. benzene-1,4-diol synthase (EC 3.5.4.-), no gene assigned.
Subsystem: 4-aminophenol degradation

- Nitrite [extracellular] + Nitrate [extracellular] ⇌ Nitrite [cytosol] + Nitrate [cytosol]. nitrate transport in via nitrite antiport, no gene assigned.
Subsystem: nitrate reduction I (denitrification)

- H2O + 4-Hydroxyphenylacetate ⇌ Acetate + Quinol in the cytosol. aryl-ester hydrolase (EC 3.1.1.-, 3.1.1.2), no gene assigned.
Subsystem: Bisphenol degradation

- NADH-P-OR-NOP + O2 + 3 H+ + Anthranilate ⇌ NAD(P)+ + CO2 + NH3 + Catechol in the cytosol. Anthranilate Hydroxylase (EC 1.14.12.1), no gene assigned.
Subsystem: indole-3-acetate degradation

- 2 Fe2+ [extracellular] ⇌ 2 Fe2+ [cytosol]. RXN-9458.ce, no gene assigned.
Subsystem: iron reduction and absorption

- L-Aspartate [extracellular] ⇌ L-Aspartate [cytosol]. L-aspartate transport via diffusion (extracellular to periplasm), no gene assigned.
Subsystem: C4 photosynthetic carbon assimilation cycle, NAD-ME type

- NAD + 2 H2 + 2 Oxidized-ferredoxins ⇌ NADH + 3 H+ + 2 Reduced-ferredoxins in the cytosol. bifurcating [FeFe] hydrogenase (EC 1.12.1.4), no gene assigned.
Subsystem: hydrogen production I